Path2Models BMID000000141647: Carbon fixation in photosynthetic organisms
Organism: Wolbachia pipientis subsp. Culex pipiens (strain wPip)
19 reactions and 21 genes.
The model assigns no subsystems; reactions are grouped by the KEGG pathway of their KEGG reaction, so a group may be only a fragment of its pathway. Arrows are two-way because the pipeline did not curate directions.

- D-fructofuranose 1,6-bisphosphate(4-) <=> D-glyceraldehyde 3-phosphate + glycerone phosphate in the intracellular. D-fructose-1,6-bisphosphate D-glyceraldehyde-3-phosphate-lyase (glycerone-phosphate-forming) (EC 4.1.2.13), encoded by WPa_1081 or MetaCyc_GHSW_1108_MONOMER.
- H(+) + NADH(2-) + 3-phosphonato-D-glyceroyl phosphate(4-) <=> D-glyceraldehyde 3-phosphate + NAD(+) + phosphate in the intracellular. D-glyceraldehyde-3-phosphate:NAD+ oxidoreductase (phosphorylating) (EC 1.2.1.12, 1.2.1.13, 1.2.1.59), encoded by WPa_0156 or MetaCyc_GHSW_158_MONOMER.
- glycerone phosphate <=> D-glyceraldehyde 3-phosphate in the intracellular. D-glyceraldehyde-3-phosphate aldose-ketose-isomerase (EC 5.3.1.1), encoded by WPa_0532 or MetaCyc_GHSW_537_MONOMER.
- sedoheptulose 7-phosphate(2-) + D-glyceraldehyde 3-phosphate <=> D-xylulose 5-phosphate(2-) + D-ribose 5-phosphate in the intracellular. Sedoheptulose-7-phosphate:D-glyceraldehyde-3-phosphate glycolaldehyde transferase (EC 2.2.1.1), encoded by WPa_0229 or MetaCyc_GHSW_232_MONOMER.
- D-ribulose 5-phosphate(2-) <=> D-ribose 5-phosphate in the intracellular. D-ribose-5-phosphate aldose-ketose-isomerase (EC 5.3.1.20, 5.3.1.6), no gene assigned.
- D-xylulose 5-phosphate(2-) <=> D-ribulose 5-phosphate(2-) in the intracellular. D-Ribulose-5-phosphate 3-epimerase (EC 5.1.3.1), encoded by WPa_0832 or MetaCyc_GHSW_848_MONOMER.
- D-xylulose 5-phosphate(2-) + D-erythrose 4-phosphate(2-) <=> D-glyceraldehyde 3-phosphate + beta-D-fructofuranose 6-phosphate(2-) in the intracellular. D-Fructose 6-phosphate:D-glyceraldehyde-3-phosphate glycolaldehyde transferase (EC 2.2.1.1), encoded by WPa_0229 or MetaCyc_GHSW_232_MONOMER.
- H(+) + 3-phosphonato-D-glyceroyl phosphate(4-) + NADPH <=> NADP(+) + D-glyceraldehyde 3-phosphate + phosphate in the intracellular. D-glyceraldehyde-3-phosphate:NADP+ oxidoreductase (phosphorylating) (EC 1.2.1.13, 1.2.1.59), encoded by WPa_0156 or MetaCyc_GHSW_158_MONOMER.
- CO(2) + pyruvate + NADPH <=> NADP(+) + (S)-malate in the intracellular. (S)-Malate:NADP+ oxidoreductase(oxaloacetate-decarboxylating) (EC 1.1.1.38, 1.1.1.39, 1.1.1.40, 4.1.1.3), encoded by WPa_1210 or MetaCyc_GHSW_872_MONOMER.
- H(+) + NADH(2-) + oxaloacetate <=> NAD(+) + (S)-malate in the intracellular. (S)-malate:NAD+ oxidoreductase (EC 1.1.1.299, 1.1.1.37, 1.1.1.38), encoded by WPa_0855.
- NAD(+) + (S)-malate <=> NADH(2-) + CO(2) + pyruvate in the intracellular. (S)-malate:NAD+ oxidoreductase (decarboxylating) (EC 1.1.1.38, 1.1.1.39, 1.1.1.40, 4.1.1.3), encoded by WPa_1210 or MetaCyc_GHSW_872_MONOMER.
- CO(2) + ADP + phosphoenolpyruvate <=> ATP + oxaloacetate in the intracellular. ATP:oxaloacetate carboxy-lyase (transphosphorylating;phosphoenolpyruvate-forming) (EC 4.1.1.49), no gene assigned.
- oxaloacetate + L-glutamate <=> 2-oxoglutarate + L-aspartate(1-) in the intracellular. L-Aspartate:2-oxoglutarate aminotransferase (EC 2.6.1.1), encoded by WPa_0841 or MetaCyc_GHSW_857_MONOMER.
- pyruvate + L-glutamate <=> 2-oxoglutarate + L-alanine zwitterion in the intracellular. L-Alanine:2-oxoglutarate aminotransferase (EC 2.6.1.2), encoded by WPa_0841.
- H(+) + oxaloacetate + NADPH <=> NADP(+) + (S)-malate in the intracellular. (S)-malate:NADP+ oxidoreductase (EC 1.1.1.299, 1.1.1.82), encoded by WPa_0855 or MetaCyc_GHSW_872_MONOMER.
- pyruvate + ATP + phosphate <=> H(+) + diphosphate(3-) + AMP + phosphoenolpyruvate in the intracellular. ATP:pyruvate,phosphate phosphotransferase (EC 2.7.9.1), encoded by WPa_1201 or MetaCyc_GHSW_1235_MONOMER.
- H2O + D-fructofuranose 1,6-bisphosphate(4-) <=> beta-D-fructofuranose 6-phosphate(2-) + phosphate in the intracellular. D-Fructose-1,6-bisphosphate 1-phosphohydrolase (EC 3.1.3.11), encoded by WPa_0071 or MetaCyc_GHSW_72_MONOMER.
- D-erythrose 4-phosphate(2-) + glycerone phosphate <=> sedoheptulose 1,7-bisphosphate(4-) in the intracellular. Sedoheptulose 1,7-bisphosphate D-glyceraldehyde-3-phosphate-lyase (EC 4.1.2.-, 4.1.2.13), encoded by WPa_1081.
- 3-phosphonato-D-glyceroyl phosphate(4-) + ADP <=> 3-phospho-D-glycerate + ATP in the intracellular. ATP:3-phospho-D-glycerate 1-phosphotransferase (EC 2.7.2.3), encoded by WPa_0835 or MetaCyc_GHSW_851_MONOMER.